Cardiolipin Biosynthesis CL(i-13:0/16:0/i-17:0/i-19:0) (SMP0235575)

Organism: Homo sapiens
Category: Metabolite Pathway / Metabolic

Summary:
Cardiolipin (CL) is an important component of the inner mitochondrial membrane where it constitutes about 20% of the total lipid composition. It is essential for the optimal function of numerous enzymes that are involved in mitochondrial energy metabolism (Wikipedia). Cardiolipin biosynthesis occurs mainly in the mitochondria, but there also exists an alternative synthesis route for CDP-diacylglycerol that takes place in the endoplasmic reticulum. This second route may supplement this pathway. All membrane-localized enzymes are coloured dark green in the image. First, dihydroxyacetone phosphate (or glycerone phosphate) from glycolysis is used by the cytosolic enzyme glycerol-3-phosphate dehydrogenase [NAD(+)] to synthesize sn-glycerol 3-phosphate. Second, the mitochondrial outer membrane enzyme glycerol-3-phosphate acyltransferase esterifies an acyl-group to the sn-1 position of sn-glycerol 3-phosphate to form 1-acyl-sn-glycerol 3-phosphate (lysophosphatidic acid or LPA). Third, the enzyme 1-acyl-sn-glycerol-3-phosphate acyltransferase converts LPA into phosphatidic acid (PA or 1,2-diacyl-sn-glycerol 3-phosphate) by esterifying an acyl-group to the sn-2 position of the glycerol backbone. PA is then transferred to the inner mitochondrial membrane to continue cardiolipin synthesis. Fourth, magnesium-dependent phosphatidate cytidylyltransferase catalyzes the conversion of PA into CDP-diacylglycerol. Fifth, CDP-diacylglycerol--glycerol-3-phosphate 3-phosphatidyltransferase synthesizes phosphatidylglycerophosphate (PGP). Sixth, phosphatidylglycerophosphatase and protein-tyrosine phosphatase dephosphorylates PGP to form phosphatidylglycerol (PG). Last, cardiolipin synthase catalyzes the synthesis of cardiolipin by transferring a phosphatidyl group from a second CDP-diacylglycerol to PG. It requires a divalent metal cation cofactor.

Reactions among these elements:
1. Dihydroxyacetone phosphate + NADH => Glycerol 3-phosphate + NAD; enzyme: Glycerol-3-phosphate dehydrogenase [NAD(+)], cytoplasmic (GPD1)
2. Isotridecanoyl-CoA + Glycerol 3-phosphate => Coenzyme A + LysoPA(i-13:0/0:0); enzyme: Glycerol-3-phosphate acyltransferase (GPAM)

Proteins:
Glycerol-3-phosphate dehydrogenase [NAD(+)], cytoplasmic (GPD1, P21695); 1-Acyl-sn-glycerol-3-phosphate acyltransferase epsilon (AGPAT5, Q9NUQ2); Phosphatidate cytidylyltransferase 2 (CDS2, O95674); CDP-diacylglycerol--glycerol-3-phosphate 3-phosphatidyltransferase, mitochondrial (PGS1, Q32NB8); Phosphatidylglycerophosphatase and protein-tyrosine phosphatase 1 (PTPMT1, Q8WUK0); Cardiolipin synthase (CRLS1, Q9UJA2); Glycerol-3-phosphate acyltransferase

Genes in the diagram:
GPAM

Metabolites:
CDP-DG(i-17:0/i-19:0); Coenzyme A; Cytidine monophosphate; Cytidine triphosphate; Dihydroxyacetone phosphate; Glycerol 3-phosphate; Hydrogen Ion; Isotridecanoyl-CoA; LysoPA(i-13:0/0:0); NAD; NADH; PG(16:0/16:0); Phosphate; Pyrophosphate; Water

References:
PMID 16678169, PMID 21173190, PMID 22409430, PMID 18238778, PMID 16460752, PMID 24549054, PMID 7772607, PMID 14702039, PMID 17974005